S-methyl-5-thio-alpha-D-ribose 1-phosphate degradation III in an organism or community that the file does not name
Subsystem of ecoli_k12_genome (kshitijtandon/fisabio-gapseq-workshop), a genome-scale metabolic model of an organism or community that the file does not name. It holds 6 reactions and 4 genes.

1. O-acetyl-L-homoserine:methanethiol 3-amino-3-carboxypropyltransferase, EC 2.5.1.49
   MTTL + O-Acetyl-L-homoserine → H+ + L-Methionine + Acetate  (cytosol)
   Genes: NP_418374.1

2. O-acetyl-L-homoserine:hydrogen sulfide S-(3-amino-3-carboxypropyl)transferase, EC 2.5.1.49
   O-Acetyl-L-homoserine + H2S → Acetate + Homocysteine  (cytosol)
   Genes: NP_418374.1

3. 5-Methylthio-5-deoxy-D-ribose-1-phosphate ketol-isomerase, EC 5.3.1.23
   methylthioribose-1-phosphate ⇌ methylthioribulose-1-phosphate  (cytosol)

4. O3-acetyl-L-serine:thiosulfate 2-amino-2-carboxyethyltransferase (reducing, L-cysteine-forming), EC 2.5.1.47
   O-Acetyl-L-serine + H2S2O3 + trdrd → H+ + Acetate + L-Cysteine + Sulfite + trdox  (cytosol)
   Genes: NP_416909.1 or NP_416916.1 or NP_418374.1

5. S-methyl-5-thioribose-1-phosphate isomerase, EC 5.3.1.23
   5-Deoxyribose-1-phosphate ⇌ 5-deoxy-D-ribulose-1-phosphate-c0  (cytosol)

6. 5-deoxyribulose-1-phosphate aldolase, EC 4.1.2.62
   5-deoxy-D-ribulose-1-phosphate-c0 ⇌ Acetaldehyde + Glycerone-phosphate  (cytosol)
   Genes: NP_417280.1

Genes: NP_418374.1, NP_416909.1, NP_416916.1, NP_417280.1